AGORA2 Streptococcus mutans 2ST1: Flavonoid, isoflavonoid, and polyphenol metabolism
Organism: Streptococcus mutans 2ST1
15 reactions and 11 genes.

1. S-Adenosyl-L-methionine:zymosterol C-methyltransferase
   S-Adenosyl-L-methionine + zymosterol ⇌ S-Adenosyl-L-homocysteine + Fecosterol + H+  (cytosol)
   Genes: WP_002273855.1 or SMU29_RS04525

2. S-Adenosyl-L-methionine: Cycloartenol Methyltransferase
   S-Adenosyl-L-methionine + Cycloartenol ⇌ 24-Methylenecycloartanol + S-Adenosyl-L-homocysteine + H+  (cytosol)
   Genes: WP_002273855.1 or SMU29_RS04525

3. hydroxycinnamoyl-CoA:anthocyanidin 3,5-diglucoside 5-O-glucoside-6-O-hydroxycinnamoyltransferase
   Caffeoyl-CoA + Pelargonidin 3,5-di-beta-D-glucoside ⇌ CoA + H+ + Pelargonidin 3-glucoside 5-caffeoylglucoside  (cytosol)
   Genes: SMU29_RS02240

4. hydroxycinnamoyl-CoA:anthocyanidin 3,5-diglucoside 5-O-glucoside-6-O-hydroxycinnamoyltransferase
   Caffeoyl-CoA + Delphinidin 3,5-diglucoside ⇌ CoA + Delphinidin 3-glucoside 5-caffoyl-glucoside + H+  (cytosol)
   Genes: SMU29_RS02240

5. hydroxycinnamoyl-CoA:anthocyanidin 3,5-diglucoside 5-O-glucoside-6-O-hydroxycinnamoyltransferase
   4-coumaroyl-CoA(4-) + Pelargonidin 3,5-di-beta-D-glucoside ⇌ Pelargonidin 3-O-beta-D-glucoside 5-O-(6-coumaroyl-beta-D-glucoside) + CoA  (cytosol)
   Genes: SMU29_RS02240

6. hydroxycinnamoyl-CoA:anthocyanidin 3,5-diglucoside 5-O-glucoside-6-O-hydroxycinnamoyltransferase
   4-coumaroyl-CoA(4-) + Delphinidin 3,5-diglucoside ⇌ Delphinidin 3-O-beta-D-glucoside 5-O-(6-coumaroyl-beta-D-glucoside) + CoA  (cytosol)
   Genes: SMU29_RS02240

7. hydroxycinnamoyl-CoA:anthocyanidin 3,5-diglucoside 5-O-glucoside-6-O-hydroxycinnamoyltransferase
   Caffeoyl-CoA + Cyanin ⇌ Cyanidin 3-glucoside 5-caffeoylglucoside + CoA + H+  (cytosol)
   Genes: SMU29_RS02240

8. hydroxycinnamoyl-CoA:anthocyanidin 3,5-diglucoside 5-O-glucoside-6-O-hydroxycinnamoyltransferase
   4-coumaroyl-CoA(4-) + Cyanin ⇌ Cyanidin 3-O-beta-D-glucoside 5-O-(6-coumaroyl-beta-D-glucoside) + CoA  (cytosol)
   Genes: SMU29_RS02240

9. (R)-mandelate:NAD+ 2-oxidoreductase
   NAD+ + (R)-Mandelate ⇌ Benzoylformate + H+ + NADH  (cytosol)
   Genes: SMU29_RS04330 or I6L88_RS04405 [WP_002263802.1]

10. (R)-(+)-Citronellal:NAD+ Oxidoreductase
   H2O + NAD+ + (R)-(+)-Citronellal ⇌ Citronellate + 2 H+ + NADH  (cytosol)
   Genes: I6L88_RS04405 [WP_002263802.1] or SMU29_RS04330

11. (S)-(-)-Citronellal:NAD+ Oxidoreductase
   H2O + NAD+ + (S)-3,7-Dimethyloct-6-enal ⇌ Citronellate + 2 H+ + NADH  (cytosol)
   Genes: I6L88_RS04405 [WP_002263802.1] or SMU29_RS04330

12. thiomorpholine-3-carboxylate:NADP+ 5,6-oxidoreductase
   NADP+ + Thiomorpholine 3-carboxylate ⇌ 3,4-Dehydrothiomorpholine-3-carboxylate + H+ + NADPH  (cytosol)
   Genes: I6L88_RS09460 [WP_002263481.1] or I6L88_RS03975 [WP_002262251.1]

13. thiomorpholine-3-carboxylate:NAD+ 5,6-oxidoreductase
   NAD+ + Thiomorpholine 3-carboxylate ⇌ 3,4-Dehydrothiomorpholine-3-carboxylate + H+ + NADH  (cytosol)
   Genes: I6L88_RS09460 [WP_002263481.1] or I6L88_RS03975 [WP_002262251.1]

14. violaxanthin-neoxanthin isomerase (epoxide-opening)
   Violaxanthin ⇌ Neoxanthin  (cytosol)
   Genes: I6L88_RS05645 [WP_002263325.1] or WP_002273882.1 or WP_002267816.1 or SMU29_RS03905

15. violaxanthin-neoxanthin isomerase (epoxide-opening)
   9-cis-Neoxanthin ⇌ 9-cis-Violaxanthin  (cytosol)
   Genes: WP_002273882.1 or I6L88_RS05645 [WP_002263325.1] or WP_002267816.1 or SMU29_RS03905

Genes: WP_002273855.1, SMU29_RS04525, SMU29_RS02240, SMU29_RS04330, I6L88_RS04405, I6L88_RS09460, I6L88_RS03975, I6L88_RS05645, WP_002273882.1, WP_002267816.1, SMU29_RS03905